Cardiolipin Biosynthesis CL(16:1(9Z)/20:4(5Z,8Z,11Z,14Z)/20:4(5Z,8Z,11Z,14Z)/20:4(5Z,8Z,11Z,14Z)) (SMP0099023, PW100046)

Organism: Drosophila melanogaster
Category: Metabolic

Steps:
1. NADH + Dihydroxyacetone phosphate + Hydrogen Ion => NAD + Glycerol 3-phosphate; enzyme: Glycerol-3-phosphate dehydrogenase [NAD(+)], cytoplasmic (Gpdh)
2. Palmitoleyl-CoA + Glycerol 3-phosphate => Coenzyme A + LPA(16:1(9Z)/0:0); enzyme: BcDNA.GH07066 (mino)
3. LPA(16:1(9Z)/0:0) + Arachidonyl-CoA => Coenzyme A + PA(16:1(9Z)/20:4(5Z,8Z,11Z,14Z)); enzyme: 1-acyl-sn-glycerol-3-phosphate acyltransferase (Agpat1)
4. Transport: PA(16:1(9Z)/20:4(5Z,8Z,11Z,14Z)) [Mitochondrial Outer Membrane] => PA(16:1(9Z)/20:4(5Z,8Z,11Z,14Z)) [Mitochondrial Inner Membrane]
5. Cytidine triphosphate + PA(16:1(9Z)/20:4(5Z,8Z,11Z,14Z)) => Pyrophosphate + CDP-DG(16:1(9Z)/20:4(5Z,8Z,11Z,14Z)); enzyme: Phosphatidate cytidylyltransferase (CdsA-RA); EC 2.7.7.41
6. CDP-DG(16:1(9Z)/20:4(5Z,8Z,11Z,14Z)) + Glycerol 3-phosphate => Cytidine monophosphate + PGP(16:1(9Z)/20:4(5Z,8Z,11Z,14Z)); enzyme: CDP-diacylglycerol--glycerol-3-phosphate 3-phosphatidyltransferase (PL D); EC 2.7.8.5
7. Water + PGP(16:1(9Z)/20:4(5Z,8Z,11Z,14Z)) => Phosphate + PG(16:1(9Z)/20:4(5Z,8Z,11Z,14Z)); enzyme: Phosphatidylglycerophosphatase and protein-tyrosine phosphatase 1 (PTPMT1)
8. CDP-DG(20:4(5Z,8Z,11Z,14Z)/20:4(5Z,8Z,11Z,14Z)) + PG(16:1(9Z)/20:4(5Z,8Z,11Z,14Z)) => Cytidine monophosphate + CL(16:1(9Z)/20:4(5Z,8Z,11Z,14Z)/20:4(5Z,8Z,11Z,14Z)/20:4(5Z,8Z,11Z,14Z)); enzyme: Probable cardiolipin synthase (CMP-forming) (CLS)

Linked pathways:
Glycolysis via Dihydroxyacetone phosphate

Proteins:
Phosphatidate cytidylyltransferase (CdsA-RA, B6IDT4); BcDNA.GH07066 (mino, Q9Y137); 1-acyl-sn-glycerol-3-phosphate acyltransferase (Agpat1, Q9VYJ4); Glycerol-3-phosphate dehydrogenase [NAD(+)], cytoplasmic (Gpdh, Q9VML0); CDP-diacylglycerol--glycerol-3-phosphate 3-phosphatidyltransferase (PL D, Q9VE36); Phosphatidylglycerophosphatase and protein-tyrosine phosphatase 1 (PTPMT1, Q9VCI6); Probable cardiolipin synthase (CMP-forming) (CLS, Q9VBN4)

Metabolites:
Arachidonyl-CoA; CDP-DG(16:1(9Z)/20:4(5Z,8Z,11Z,14Z)); CDP-DG(20:4(5Z,8Z,11Z,14Z)/20:4(5Z,8Z,11Z,14Z)); CL(16:1(9Z)/20:4(5Z,8Z,11Z,14Z)/20:4(5Z,8Z,11Z,14Z)/20:4(5Z,8Z,11Z,14Z)); Coenzyme A; Cytidine monophosphate; Cytidine triphosphate; Dihydroxyacetone phosphate; Glycerol 3-phosphate; Hydrogen Ion; LPA(16:1(9Z)/0:0); NAD; NADH; PA(16:1(9Z)/20:4(5Z,8Z,11Z,14Z)); PG(16:1(9Z)/20:4(5Z,8Z,11Z,14Z)); PGP(16:1(9Z)/20:4(5Z,8Z,11Z,14Z)); Palmitoleyl-CoA; Phosphate; Pyrophosphate; Water

Summary:
Cardiolipin (CL) is an important component of the inner mitochondrial membrane where it constitutes about 20% of the total lipid composition. It is essential for the optimal function of numerous enzymes that are involved in mitochondrial energy metabolism (Wikipedia). Cardiolipin biosynthesis occurs mainly in the mitochondria, but there also exists an alternative synthesis route for CDP-diacylglycerol that takes place in the endoplasmic reticulum. This second route may supplement this pathway. All membrane-localized enzymes are coloured dark green in the image. First, dihydroxyacetone phosphate (or glycerone phosphate) from glycolysis is used by the cytosolic enzyme glycerol-3-phosphate dehydrogenase [NAD(+)] to synthesize sn-glycerol 3-phosphate. Second, the mitochondrial outer membrane enzyme glycerol-3-phosphate acyltransferase esterifies an acyl-group to the sn-1 position of sn-glycerol 3-phosphate to form 1-acyl-sn-glycerol 3-phosphate (lysophosphatidic acid or LPA). Third, the enzyme 1-acyl-sn-glycerol-3-phosphate acyltransferase converts LPA into phosphatidic acid (PA or 1,2-diacyl-sn-glycerol 3-phosphate) by esterifying an acyl-group to the sn-2 position of the glycerol backbone. PA is then transferred to the inner mitochondrial membrane to continue cardiolipin synthesis. Fourth, magnesium-dependent phosphatidate cytidylyltransferase catalyzes the conversion of PA into CDP-diacylglycerol. Fifth, CDP-diacylglycerol--glycerol-3-phosphate 3-phosphatidyltransferase synthesizes phosphatidylglycerophosphate (PGP). Sixth, phosphatidylglycerophosphatase and protein-tyrosine phosphatase dephosphorylates PGP to form phosphatidylglycerol (PG). Last, cardiolipin synthase catalyzes the synthesis of cardiolipin by transferring a phosphatidyl group from a second CDP-diacylglycerol to PG. It requires a divalent metal cation cofactor.